SyringaeB728a (uditakankananonononono/mega27-02-virtual-cell): Aromatic Compounds Degradation, B Ketoadipate pathway
Organism: an organism or community that the file does not name
18 reactions and 16 genes.
The model file names no subsystems; reactions are grouped by the subsystem or pathway that their identifiers have in BiGG, VMH, KEGG or MetaCyc, so a group may be only a fragment of its pathway.

1. 4-Coumarate:Coa Ligase (AMP-Forming) (4CMCOAS), EC 6.2.1.12
   Trans 4 Hydroxycinnamate + ATP + CoA -> AMP + P coumaroyl CoA C30H38N7O18P3S1 + Diphosphate  (cytosol)
   Genes: Psyr_2726

2. Enoyl CoA hydratasealdolase (COCOAHA)
   P coumaroyl CoA C30H38N7O18P3S1 + H2O -> 4-Hydroxybenzaldehyde + Acetyl-CoA  (cytosol)
   Genes: Psyr_2728

3. 4 hydroxybenzoate NADPHoxygen oxidoreductase  3 hydroxylating (4HBHYOX), EC 1.14.13.2, 1.14.13.33
   4-Hydroxybenzoate + H+ + NADPH + O2 -> 3,4-Dihydroxybenzoate + H2O + NADP+  (cytosol)
   Genes: Psyr_3500

4. Protocatechuate 3 4 dioxygenase (PCADYOX), EC 1.13.11.3
   3,4-Dihydroxybenzoate + O2 -> Cis,cis-Butadiene-1,2,4-tricarboxylate + 2 H+  (cytosol)
   Genes: Psyr_2122 and Psyr_2123

5. 3 carboxy cis cis muconate cycloisomerase (MUCCY_kt), EC 5.5.1.2
   Cis,cis-Butadiene-1,2,4-tricarboxylate + H+ -> 4-Carboxymuconolactone  (cytosol)
   Genes: Psyr_2125

6. 4-CARBOXYMUCONOLACTONE-DECARBOXYLASE-RXN (4CMLCL_kt), EC 4.1.1.44
   4-Carboxymuconolactone + H+ -> 5-Oxo-4,5-dihydrofuran-2-acetate + CO2  (cytosol)
   Genes: Psyr_2126 or Psyr_4169

7. 3-oxoadipate enol-lactone hydrolase (OXOAEL), EC 3.1.1.24
   5-Oxo-4,5-dihydrofuran-2-acetate + H2O -> 3-Oxoadipate + H+  (cytosol)
   Genes: Psyr_2408 or Psyr_3005

8. 3-oxoadipate CoA-transferase (3OADPCOAT), EC 2.8.3.6
   3-Oxoadipate + Succinyl-CoA -> 3-Oxoadipyl-CoA + Succinate  (cytosol)

9. Feruloyl coenzyme A synthetase  AMP forming (CAFFCOA), EC 6.2.1.12
   3,4-Dihydroxy-trans-cinnamate + ATP + CoA -> AMP + Caffeoyl-CoA + Diphosphate  (cytosol)
   Genes: Psyr_2726

10. Enoyl CoA hydratasealdolase (CACOAHA)
   Caffeoyl-CoA + H2O -> 3,4-dihydroxybenzaldehyde + Acetyl-CoA  (cytosol)
   Genes: Psyr_2728

11. Vanillin NAD oxidoreductase  34dhbald (VNDH_3)
   3,4-dihydroxybenzaldehyde + H2O + NAD+ -> 3,4-Dihydroxybenzoate + 2 H+ + NADH  (cytosol)
   Genes: Psyr_2727

12. Coniferyl alcohol dehydrogenase (COALCDH)
   Coniferol + NAD+ -> Coniferyl aldehyde + H+ + NADH  (cytosol)
   Genes: Psyr_1992

13. Coniferyl aldehyde dehydrogenase (COALDDH), EC 1.2.1.68
   Coniferyl aldehyde + H2O + NAD+ -> Ferulate + 2 H+ + NADH  (cytosol)
   Genes: Psyr_2579

14. Feruloyl coenzyme A synthetase  AMP forming (FERULCOAS), EC 6.2.1.12, 6.2.1.34
   ATP + CoA + Ferulate -> AMP + Feruloyl-CoA + Diphosphate  (cytosol)
   Genes: Psyr_2726

15. Enoyl coa hydratasealdolase (FCOAHA), EC 4.1.2.41
   Feruloyl-CoA + H2O -> Acetyl-CoA + Vanillin  (cytosol)
   Genes: Psyr_2728

16. VanillinNAD oxidoreductase (VNDH), EC 1.2.1.67
   H2O + NAD+ + Vanillin -> 2 H+ + NADH + Vanillate  (cytosol)
   Genes: Psyr_2727

17. Vanillateoxygen oxidoreductase  demethylating (VNTDM), EC 1.14.13.82
   H+ + NADH + O2 + Vanillate -> 3,4-Dihydroxybenzoate + Formaldehyde + H2O + NAD+  (cytosol)
   Genes: Psyr_2708 and Psyr_2709

18. Dehydroshikimate dehydratase (DHSKDH), EC 4.2.1.118
   3-Dehydroshikimate -> 3,4-Dihydroxybenzoate + H2O  (cytosol)
   Genes: Psyr_2130

Genes: Psyr_2726, Psyr_2126, Psyr_4169, Psyr_3500, Psyr_2728, Psyr_1992, Psyr_2579, Psyr_2130, Psyr_2125, Psyr_2408, Psyr_3005, Psyr_2122, Psyr_2123, Psyr_2727, Psyr_2708, Psyr_2709